AGORA2 Bacillus cereus VD102: Miscellaneous
Organism: Bacillus cereus VD102
19 reactions and 57 genes.

1. alpha-amino acid:NADP+ oxidoreductase (deaminating)
   alpha-Amino acid + Water + Nicotinamide adenine dinucleotide phosphate <=> 2-Oxocarboxylate + Nicotinamide adenine dinucleotide phosphate - reduced + Ammonium  (cytosol)
   Genes: IIK_RS04030 or WP_001162673.1

2. L-amino-aicd:NAD+ oxidoreductase (deaminating)
   Water + L-2-Amino acid + Nicotinamide adenine dinucleotide <=> 2-Oxocarboxylate + Nicotinamide adenine dinucleotide - reduced + Ammonium  (cytosol)
   Genes: IIK_RS04030 or WP_001162673.1

3. 2-Oxo-acid carboxy-lyase
   2-Oxocarboxylate + proton <=> Aldehyde + Carbon dioxide  (cytosol)
   Genes: IIK_RS11995

4. primary_alcohol:NAD+ oxidoreductase
   Primary alcohol + Nicotinamide adenine dinucleotide <=> Aldehyde + proton + Nicotinamide adenine dinucleotide - reduced  (cytosol)
   Genes: IIK_RS02910 or WP_001158499.1 or IIK_RS12995 or WP_000645255.1 or IIK_RS11350 or WP_000546060.1 or WP_000437243.1 or IIK_RS20175 or IIK_RS09175 or WP_000644543.1

5. D-Amino acid:pyruvate aminotransferase
   D-Amino acid + proton + Pyruvate <=> 2-Oxocarboxylate + D-alanine  (cytosol)
   Genes: WP_000648366.1 or WP_001998631.1

6. ADP:alpha-D-aldose-1-phosphate adenylyltransferase
   ADP + beta-L-Aldose 1-phosphate <=> ADP-aldose + hydrogenphosphate  (cytosol)
   Genes: WP_000108787.1

7. Amide hydrolase
   Amide + Water <=> R total + Ammonium  (cytosol)
   Genes: (WP_000436681.1 or IIK_RS22130 or IIK_RS12845 or WP_001001576.1) or (IIK_RS02715 or WP_000274864.1 or WP_000285218.1 or IIK_RS06145 or WP_000337568.1) or (IIK_RS09460 or WP_000346268.1 or IIK_RS08465 or WP_000768700.1 or IIK_RS10885 or WP_000683946.1)

8. cyclic 2,3-diphosphoglycerate synthase
   2,3-bisphosphonato-D-glycerate(5-) + ATP + proton <=> ADP + Cyclic 2,3-bisphospho-D-glycerate + hydrogenphosphate  (cytosol)
   Genes: WP_000488386.1 or IIK_RS24015

9. 2-Deoxyribonucleoside triphosphate:oxydized-thioredoxin 2-oxidoreductase
   2-Deoxyribonucleoside triphosphate + Water + Oxidized thioredoxin <=> Ribonucleoside triphosphate + Reduced thioredoxin  (cytosol)
   Genes: WP_000939608.1

10. D-Glyceraldehyde 3-phosphate phosphatase
   L-arginine + Glyceraldehyde 3-phosphate <=> proton + L-N2-(2-Carboxyethyl)arginine + hydrogenphosphate  (cytosol)
   Genes: WP_000411259.1 or IIK_RS25500 or IIK_RS25250 or WP_000413260.1

11. Carboxylic Acid Dissociation, EC 4.2.1.1
   Carbon dioxide + Water <=> proton + Bicarbonate  (cytosol)
   Genes: WP_000838159.1 or IIK_RS00610 or IIK_RS09035

12. Peptidylproline Cis-Trans-Isomerase, EC 5.2.1.8
   Peptidylproline-(Omega=0) <=> Peptidylproline-(Omega=180)  (cytosol)
   Genes: WP_001214230.1 or WP_000727484.1 or WP_000619728.1 or WP_000710082.1

13. alcohol:NAD+ oxidoreductase
   2-Hydroxymethylnaphthalene + Nicotinamide adenine dinucleotide <=> 2-Naphthaldehyde + proton + Nicotinamide adenine dinucleotide - reduced  (cytosol)
   Genes: IIK_RS11350 or WP_000645255.1 or WP_000546060.1 or IIK_RS09175 or WP_000437243.1 or IIK_RS20175 or WP_000644543.1 or IIK_RS02910 or WP_001158499.1 or IIK_RS12995

14. alcohol:NAD+ oxidoreductase
   1-Hydroxymethylnaphthalene + Nicotinamide adenine dinucleotide <=> 1-Naphthaldehyde + proton + Nicotinamide adenine dinucleotide - reduced  (cytosol)
   Genes: IIK_RS11350 or WP_000645255.1 or WP_000437243.1 or IIK_RS20175 or IIK_RS09175 or WP_000644543.1 or WP_000546060.1 or IIK_RS02910 or WP_001158499.1 or IIK_RS12995

15. [Acetyl-CoA carboxylase] phosphate phosphohydrolase
   [Acetyl-CoA carboxylase] phosphate + Water <=> [Acetyl-CoA carboxylase] + proton + hydrogenphosphate  (cytosol)
   Genes: WP_000832385.1 or WP_000437784.1

16. Peroxidase (Multiple Substrates), EC 1.11.1.21, 1.11.1.6, 1.11.1.7
   Hydrogen peroxide + methanol => formaldehyde + 2 Water  (cytosol)
   Genes: IIK_RS09580 or IIK_RS18385 or IIK_RS09090 or WP_001002150.1 or IIK_RS19880 or WP_000829763.1 or WP_001069154.1

17. Secondary_alcohol:NAD+ oxidoreductase
   Secondary alcohol + Nicotinamide adenine dinucleotide <=> proton + Ketone + Nicotinamide adenine dinucleotide - reduced  (cytosol)
   Genes: IIK_RS20175 or WP_000437243.1 or IIK_RS09175 or WP_000644543.1 or WP_000546060.1 or IIK_RS11350 or WP_000645255.1 or IIK_RS12995 or IIK_RS02910 or WP_001158499.1

18. CTP:D-Tagatose 6-Phosphate 1-Phosphotransferase
   D-tagatofuranose 6-phosphate(2-) + CTP <=> D-tagatofuranose 1,6-bisphosphate(4-) + CDP + proton  (cytosol)
   Genes: IIK_RS24380 or WP_000148224.1 or IIK_RS24375

19. ITP:D-Tagatose 6-Phosphate 1-Phosphotransferase
   D-tagatofuranose 6-phosphate(2-) + ITP(3-) <=> D-tagatofuranose 1,6-bisphosphate(4-) + proton + IDP(3-)  (cytosol)
   Genes: WP_000148224.1 or IIK_RS24380 or IIK_RS24375